Pathway: RNA degradation - Enterobacter sp. HK169
KEGG pathway enhk03018
Organism: Enterobacter sp. HK169 (Prokaryotes > Bacteria > Enterobacteria > Enterobacter)
Derived from the reference map by orthology, which does not show that the pathway is active here.
Only part of this genome's gene assignments is listed here.
Class: Genetic Information Processing > Folding, sorting and degradation

The correct processing, quality control and turnover of cellular RNA molecules are critical to many aspects in the expression of genetic information. In eukaryotes, two major pathways of mRNA decay exist and both pathways are initiated by poly(A) shortening of the mRNA. In the 5' to 3' pathway, this is followed by decapping which then permits the 5' to 3' exonucleolytic degradation of transcripts. In the 3' to 5' pathway, the exosome, a large multisubunit complex, plays a key role. The exosome exists in archaeal cells, too. In bacteria, endoribonuclease E, a key enzyme involved in RNA decay and processing, organizes a protein complex called degradosome. RNase E or R interacts with the phosphate-dependent exoribonuclease polynucleotide phosphorylase, DEAD-box helicases, and additional factors in the RNA-degrading complex.

[Genes]
pfkA (EnteroDNA1_02680): 6-phosphofructokinase 1 [K00850; EC 2.7.1.11]
ppk (EnteroDNA1_01612): polyphosphate kinase [K00937; EC 2.7.4.1]
pnp (EnteroDNA1_02242): polyribonucleotide nucleotidyltransferase [K00962; EC 2.7.7.8]
eno (EnteroDNA1_01917): enolase 1/2/3 [K01689; EC 4.2.1.11]
recQ (EnteroDNA1_02584): ATP-dependent DNA helicase RecQ [K03654; EC 5.6.2.4]
hfq (EnteroDNA1_03179): host factor-I protein [K03666]
rhlB (EnteroDNA1_02618): ATP-dependent RNA helicase RhlB [K03732; EC 5.6.2.7]
dnaK_2 (EnteroDNA1_03435): molecular chaperone DnaK [K04043]
groL (EnteroDNA1_03152): chaperonin GroEL [K04077; EC 5.6.1.7]
deaD (EnteroDNA1_02240): ATP-dependent RNA helicase DeaD [K05592; EC 5.6.2.7]
rne (EnteroDNA1_00121): ribonuclease E [K08300; EC 3.1.26.12]
rppH (EnteroDNA1_01961): putative (di)nucleoside polyphosphate hydrolase [K08311; EC 3.6.1.-]
rhlE (EnteroDNA1_04083): ATP-dependent RNA helicase RhlE [K11927; EC 5.6.2.7]
rnr (EnteroDNA1_03186): ribonuclease R [K12573; EC 3.1.13.1]
EnteroDNA1_00719: Polyphosphate kinase 2 (PPK2) [K22468; EC 2.7.4.34]
